Path2Models BMID000000140698: Glycerolipid metabolism
Organism: Blochmannia pennsylvanicus (strain BPEN)
2 reactions and 3 genes.
The model assigns no subsystems; reactions are grouped by the KEGG pathway of their KEGG reaction, so a group may be only a fragment of its pathway. Arrows are two-way because the pipeline did not curate directions.

1. acyl-CoA:1-acyl-sn-glycerol-3-phosphate 2-O-acyltransferase (MNXR7806_i), EC 2.3.1.51
   a 1,2-diacylglycerol-3-phosphate + CoA <-> 1-acyl-sn-glycerol 3-phosphate + acyl-CoA  (intracellular)
   Genes: BPEN_068
   KEGG R02241

2. acyl-CoA:sn-glycerol-3-phosphate 1-O-acyltransferase (MNXR6027_i), EC 2.3.1.15
   CoA + 1-acyl-sn-glycerol 3-phosphate <-> acyl-CoA + sn-glycerol 3-phosphate(2-)  (intracellular)
   Genes: BPEN_061 or BPEN_419
   KEGG R00851

Genes: BPEN_068, BPEN_061, BPEN_419